# Phosphatidylcholine:ceramide cholinephosphotransferase 2 (gene SGMS2, UniProt Q8NHU3, HMDBP00770, locus 4q25); also called Sphingomyelin synthase 2 (part 1 of 12)

Organism: Homo sapiens
Type: enzyme
EC: 2.7.8.27, 2.7.8.48, 3.1.4.3, 3.1.4.62
Location: Cell membrane; Golgi apparatus membrane; Multi-pass membrane protein; Multi-pass membrane protein
General function: Involved in catalytic activity
Specific function: Bidirectional lipid cholinephosphotransferase capable of converting phosphatidylcholine (PC) and ceramide to sphingomyelin (SM) and diacylglycerol (DAG) and vice versa. Direction is dependent on the relative concentrations of DAG and ceramide as phosphocholine acceptors. Directly and specifically recognizes the choline head group on the substrate. Also requires two fatty chains on the choline-P donor molecule in order to be recognized efficiently as a substrate. Does not function strictly as a SM synthase. Required for cell growth
Domains: PAP2 (PF01569)

## Associated metabolites
PC(16:0/16:0); PC(18:1(9Z)/18:1(9Z)); PC(14:0/14:0); PC(14:0/14:1(9Z)); PC(14:0/15:0); PC(14:0/16:0); PC(14:0/16:1(9Z)); PC(14:0/18:0); PC(14:0/18:1(11Z)); PC(14:0/18:1(9Z)); PC(14:0/18:2(9Z,12Z)); PC(14:0/18:3(6Z,9Z,12Z)); PC(14:0/18:3(9Z,12Z,15Z)); PC(14:0/18:4(6Z,9Z,12Z,15Z)); PC(14:0/20:0); PC(14:0/20:1(11Z)); PC(14:0/20:2(11Z,14Z)); PC(14:0/20:3(5Z,8Z,11Z)); PC(14:0/20:3(8Z,11Z,14Z)); PC(14:0/20:4(5Z,8Z,11Z,14Z)); PC(14:0/20:4(8Z,11Z,14Z,17Z)); PC(14:0/20:5(5Z,8Z,11Z,14Z,17Z)); PC(14:0/22:0); PC(14:0/22:1(13Z)); PC(14:0/22:2(13Z,16Z)); PC(14:0/22:4(7Z,10Z,13Z,16Z)); PC(14:0/22:5(4Z,7Z,10Z,13Z,16Z)); PC(14:0/22:5(7Z,10Z,13Z,16Z,19Z)); PC(14:0/22:6(4Z,7Z,10Z,13Z,16Z,19Z)); PC(14:0/24:0); PC(14:0/24:1(15Z)); PC(14:0/P-16:0); PC(14:0/P-18:0); PC(14:0/P-18:1(11Z)); PC(14:0/P-18:1(9Z)); PC(14:1(9Z)/14:0); PC(14:1(9Z)/14:1(9Z)); PC(14:1(9Z)/15:0); PC(14:1(9Z)/16:0); PC(14:1(9Z)/16:1(9Z)); PC(14:1(9Z)/18:0); PC(14:1(9Z)/18:1(11Z)); PC(14:1(9Z)/18:1(9Z)); PC(14:1(9Z)/18:2(9Z,12Z)); PC(14:1(9Z)/18:3(6Z,9Z,12Z)); PC(14:1(9Z)/18:3(9Z,12Z,15Z)); PC(14:1(9Z)/18:4(6Z,9Z,12Z,15Z)); PC(14:1(9Z)/20:0); PC(14:1(9Z)/20:1(11Z)); PC(14:1(9Z)/20:2(11Z,14Z)); PC(14:1(9Z)/20:3(5Z,8Z,11Z)); PC(14:1(9Z)/20:3(8Z,11Z,14Z)); PC(14:1(9Z)/20:4(5Z,8Z,11Z,14Z)); PC(14:1(9Z)/20:4(8Z,11Z,14Z,17Z)); PC(14:1(9Z)/20:5(5Z,8Z,11Z,14Z,17Z)); PC(14:1(9Z)/22:0); PC(14:1(9Z)/22:1(13Z)); PC(14:1(9Z)/22:2(13Z,16Z)); PC(14:1(9Z)/22:4(7Z,10Z,13Z,16Z)); PC(14:1(9Z)/22:5(4Z,7Z,10Z,13Z,16Z)); PC(14:1(9Z)/22:5(7Z,10Z,13Z,16Z,19Z)); PC(14:1(9Z)/22:6(4Z,7Z,10Z,13Z,16Z,19Z)); PC(14:1(9Z)/24:0); PC(14:1(9Z)/24:1(15Z)); PC(14:1(9Z)/P-16:0); PC(14:1(9Z)/P-18:0); PC(14:1(9Z)/P-18:1(11Z)); PC(14:1(9Z)/P-18:1(9Z)); PC(15:0/14:0); PC(15:0/14:1(9Z)); PC(15:0/15:0); PC(15:0/16:0); PC(15:0/16:1(9Z)); PC(15:0/18:0); PC(15:0/18:1(11Z)); PC(15:0/18:1(9Z)); PC(15:0/18:2(9Z,12Z)); PC(15:0/18:3(6Z,9Z,12Z)); PC(15:0/18:3(9Z,12Z,15Z)); PC(15:0/18:4(6Z,9Z,12Z,15Z)); PC(15:0/20:0); PC(15:0/20:1(11Z)); PC(15:0/20:2(11Z,14Z)); PC(15:0/20:3(5Z,8Z,11Z)); PC(15:0/20:3(8Z,11Z,14Z)); PC(15:0/20:4(5Z,8Z,11Z,14Z)); PC(15:0/20:4(8Z,11Z,14Z,17Z)); PC(15:0/20:5(5Z,8Z,11Z,14Z,17Z)); PC(15:0/22:1(13Z)); PC(15:0/22:0); PC(15:0/22:2(13Z,16Z)); PC(15:0/22:4(7Z,10Z,13Z,16Z)); PC(15:0/22:5(4Z,7Z,10Z,13Z,16Z)); PC(15:0/22:5(7Z,10Z,13Z,16Z,19Z)); PC(15:0/22:6(4Z,7Z,10Z,13Z,16Z,19Z)); PC(15:0/24:0); PC(15:0/24:1(15Z)); PC(15:0/P-16:0); PC(15:0/P-18:0); PC(15:0/P-18:1(11Z)); PC(15:0/P-18:1(9Z)); PC(16:0/14:0); PC(16:0/14:1(9Z)); PC(16:0/15:0); PC(16:0/16:1(9Z)); PC(16:0/18:0); PC(16:0/18:1(11Z)); PC(16:0/18:1(9Z)); PC(16:0/18:2(9Z,12Z)); PC(16:0/18:3(6Z,9Z,12Z)); PC(16:0/18:3(9Z,12Z,15Z)); PC(16:0/18:4(6Z,9Z,12Z,15Z)); PC(16:0/20:0); PC(16:0/20:1(11Z)); PC(16:0/20:2(11Z,14Z)); PC(16:0/20:3(5Z,8Z,11Z)); PC(16:0/20:3(8Z,11Z,14Z)); PC(16:0/20:4(5Z,8Z,11Z,14Z)); PC(16:0/20:4(8Z,11Z,14Z,17Z)); PC(16:0/20:5(5Z,8Z,11Z,14Z,17Z)); PC(16:0/22:0); PC(16:0/22:1(13Z)); PC(16:0/22:2(13Z,16Z)); PC(16:0/22:4(7Z,10Z,13Z,16Z)); PC(16:0/22:5(4Z,7Z,10Z,13Z,16Z)); PC(16:0/22:5(7Z,10Z,13Z,16Z,19Z)); PC(16:0/22:6(4Z,7Z,10Z,13Z,16Z,19Z)); PC(16:0/24:0); PC(16:0/24:1(15Z)); PC(16:0/P-16:0); PC(16:0/P-18:0); PC(16:0/P-18:1(11Z)); PC(16:0/P-18:1(9Z)); PC(16:1(9Z)/14:0); PC(16:1(9Z)/14:1(9Z)); PC(16:1(9Z)/15:0); PC(16:1(9Z)/16:0); PC(16:1(9Z)/16:1(9Z)); PC(16:1(9Z)/18:0); PC(16:1(9Z)/18:1(11Z)); PC(16:1(9Z)/18:1(9Z)); PC(16:1(9Z)/18:2(9Z,12Z)); PC(16:1(9Z)/18:3(6Z,9Z,12Z)); PC(16:1(9Z)/18:3(9Z,12Z,15Z)); PC(16:1(9Z)/18:4(6Z,9Z,12Z,15Z)); PC(16:1(9Z)/20:0); PC(16:1(9Z)/20:1(11Z)); PC(16:1(9Z)/20:2(11Z,14Z)); PC(16:1(9Z)/20:3(5Z,8Z,11Z)); PC(16:1(9Z)/20:3(8Z,11Z,14Z)); PC(16:1(9Z)/20:4(5Z,8Z,11Z,14Z)); PC(16:1(9Z)/20:4(8Z,11Z,14Z,17Z)); PC(16:1(9Z)/20:5(5Z,8Z,11Z,14Z,17Z)); PC(16:1(9Z)/22:0); PC(16:1(9Z)/22:1(13Z)); PC(16:1(9Z)/22:2(13Z,16Z)); PC(16:1(9Z)/22:4(7Z,10Z,13Z,16Z)); PC(16:1(9Z)/22:5(4Z,7Z,10Z,13Z,16Z)); PC(16:1(9Z)/22:6(4Z,7Z,10Z,13Z,16Z,19Z)); PC(16:1(9Z)/22:5(7Z,10Z,13Z,16Z,19Z)); PC(16:1(9Z)/24:0); PC(16:1(9Z)/24:1(15Z)); PC(16:1(9Z)/P-16:0); PC(16:1(9Z)/P-18:0); PC(16:1(9Z)/P-18:1(11Z)); PC(16:1(9Z)/P-18:1(9Z)); PC(18:0/14:0); PC(18:0/14:1(9Z)); PC(18:0/15:0); PC(18:0/16:0); PC(18:0/16:1(9Z)); PC(18:0/18:0); PC(18:0/18:1(11Z)); PC(18:0/18:1(9Z)); PC(18:0/18:2(9Z,12Z)); PC(18:0/18:3(6Z,9Z,12Z)); PC(18:0/18:3(9Z,12Z,15Z)); PC(18:0/18:4(6Z,9Z,12Z,15Z)); PC(18:0/20:0); PC(18:0/20:1(11Z)); PC(18:0/20:2(11Z,14Z)); PC(18:0/20:3(5Z,8Z,11Z)); PC(18:0/20:3(8Z,11Z,14Z)); PC(18:0/20:4(5Z,8Z,11Z,14Z)); PC(18:0/20:4(8Z,11Z,14Z,17Z)); PC(18:0/20:5(5Z,8Z,11Z,14Z,17Z)); PC(18:0/22:0); PC(18:0/22:1(13Z)); PC(18:0/22:2(13Z,16Z)); PC(18:0/22:4(7Z,10Z,13Z,16Z)); PC(18:0/22:5(4Z,7Z,10Z,13Z,16Z)); PC(18:0/22:5(7Z,10Z,13Z,16Z,19Z)); PC(18:0/22:6(4Z,7Z,10Z,13Z,16Z,19Z)); PC(18:0/24:0); PC(18:0/24:1(15Z)); PC(18:0/P-16:0); PC(18:0/P-18:0); PC(18:0/P-18:1(11Z)); PC(18:0/P-18:1(9Z)); PC(18:1(11Z)/14:0); PC(18:1(11Z)/14:1(9Z)); PC(18:1(11Z)/15:0); PC(18:1(11Z)/16:0); PC(18:1(11Z)/16:1(9Z)); PC(18:1(11Z)/18:0); PC(18:1(11Z)/18:1(11Z)); PC(18:1(11Z)/18:1(9Z)); PC(18:1(11Z)/18:2(9Z,12Z)); PC(18:1(11Z)/18:3(6Z,9Z,12Z)); PC(18:1(11Z)/18:3(9Z,12Z,15Z)); PC(18:1(11Z)/18:4(6Z,9Z,12Z,15Z)); PC(18:1(11Z)/20:0); PC(18:1(11Z)/20:1(11Z)); PC(18:1(11Z)/20:2(11Z,14Z)); PC(18:1(11Z)/20:3(5Z,8Z,11Z)); PC(18:1(11Z)/20:3(8Z,11Z,14Z)); PC(18:1(11Z)/20:4(5Z,8Z,11Z,14Z)); PC(18:1(11Z)/20:4(8Z,11Z,14Z,17Z)); PC(18:1(11Z)/20:5(5Z,8Z,11Z,14Z,17Z)); PC(18:1(11Z)/22:0); PC(18:1(11Z)/22:1(13Z)); PC(18:1(11Z)/22:2(13Z,16Z)); PC(18:1(11Z)/22:4(7Z,10Z,13Z,16Z)); PC(18:1(11Z)/22:5(4Z,7Z,10Z,13Z,16Z)); PC(18:1(11Z)/22:5(7Z,10Z,13Z,16Z,19Z)); PC(18:1(11Z)/22:6(4Z,7Z,10Z,13Z,16Z,19Z)); PC(18:1(11Z)/24:0); PC(18:1(11Z)/24:1(15Z)); PC(18:1(11Z)/P-16:0); PC(18:1(11Z)/P-18:0); PC(18:1(11Z)/P-18:1(11Z)); PC(18:1(11Z)/P-18:1(9Z)); PC(18:1(9Z)/14:0); PC(18:1(9Z)/14:1(9Z)); PC(18:1(9Z)/15:0); PC(18:1(9Z)/16:0); PC(18:1(9Z)/16:1(9Z)); PC(18:1(9Z)/18:0); PC(18:1(9Z)/18:1(11Z)); PC(18:1(9Z)/18:2(9Z,12Z)); PC(18:1(9Z)/18:3(6Z,9Z,12Z)); PC(18:1(9Z)/18:3(9Z,12Z,15Z)); PC(18:1(9Z)/18:4(6Z,9Z,12Z,15Z)); PC(18:1(9Z)/20:0); PC(18:1(9Z)/20:1(11Z)); PC(18:1(9Z)/20:2(11Z,14Z)); PC(18:1(9Z)/20:3(5Z,8Z,11Z)); PC(18:1(9Z)/20:3(8Z,11Z,14Z)); PC(18:1(9Z)/20:4(5Z,8Z,11Z,14Z)); PC(18:1(9Z)/20:4(8Z,11Z,14Z,17Z)); PC(18:1(9Z)/20:5(5Z,8Z,11Z,14Z,17Z)); PC(18:1(9Z)/22:0); PC(18:1(9Z)/22:1(13Z)); PC(18:1(9Z)/22:2(13Z,16Z)); PC(18:1(9Z)/22:4(7Z,10Z,13Z,16Z)); PC(18:1(9Z)/22:5(4Z,7Z,10Z,13Z,16Z)); PC(18:1(9Z)/22:5(7Z,10Z,13Z,16Z,19Z)); PC(18:1(9Z)/22:6(4Z,7Z,10Z,13Z,16Z,19Z)); PC(18:1(9Z)/24:0); PC(18:1(9Z)/24:1(15Z)); PC(18:1(9Z)/P-16:0); PC(18:1(9Z)/P-18:0); PC(18:1(9Z)/P-18:1(11Z)); PC(18:1(9Z)/P-18:1(9Z)); PC(18:2(9Z,12Z)/14:0); PC(18:2(9Z,12Z)/14:1(9Z)); PC(18:2(9Z,12Z)/15:0); PC(18:2(9Z,12Z)/16:0); PC(18:2(9Z,12Z)/16:1(9Z)); PC(18:2(9Z,12Z)/18:0); PC(18:2(9Z,12Z)/18:1(11Z)); PC(18:2(9Z,12Z)/18:1(9Z)); PC(18:2(9Z,12Z)/18:2(9Z,12Z)); PC(18:2(9Z,12Z)/20:3(5Z,8Z,11Z)); PC(18:2(9Z,12Z)/18:3(6Z,9Z,12Z)); PC(18:2(9Z,12Z)/18:3(9Z,12Z,15Z)); PC(18:2(9Z,12Z)/18:4(6Z,9Z,12Z,15Z)); PC(18:2(9Z,12Z)/20:0); PC(18:2(9Z,12Z)/20:1(11Z)); PC(18:2(9Z,12Z)/20:2(11Z,14Z)); PC(18:2(9Z,12Z)/20:3(8Z,11Z,14Z)); PC(18:2(9Z,12Z)/20:4(5Z,8Z,11Z,14Z)); PC(18:2(9Z,12Z)/20:4(8Z,11Z,14Z,17Z)); PC(18:2(9Z,12Z)/20:5(5Z,8Z,11Z,14Z,17Z)); PC(18:2(9Z,12Z)/22:0); PC(18:2(9Z,12Z)/22:1(13Z)); PC(18:2(9Z,12Z)/22:2(13Z,16Z)); PC(18:2(9Z,12Z)/22:4(7Z,10Z,13Z,16Z)); PC(18:2(9Z,12Z)/22:5(4Z,7Z,10Z,13Z,16Z)); PC(18:2(9Z,12Z)/22:5(7Z,10Z,13Z,16Z,19Z)); PC(18:2(9Z,12Z)/22:6(4Z,7Z,10Z,13Z,16Z,19Z)); PC(18:2(9Z,12Z)/24:0); PC(18:2(9Z,12Z)/24:1(15Z)); PC(18:2(9Z,12Z)/P-16:0); PC(18:2(9Z,12Z)/P-18:0); PC(18:2(9Z,12Z)/P-18:1(11Z)); PC(18:2(9Z,12Z)/P-18:1(9Z)); PC(18:3(6Z,9Z,12Z)/14:0); PC(18:3(6Z,9Z,12Z)/14:1(9Z)); PC(18:3(6Z,9Z,12Z)/15:0); PC(18:3(6Z,9Z,12Z)/16:0); PC(18:3(6Z,9Z,12Z)/16:1(9Z)); PC(18:3(6Z,9Z,12Z)/18:0); PC(18:3(6Z,9Z,12Z)/18:1(11Z)); PC(18:3(6Z,9Z,12Z)/18:1(9Z)); PC(18:3(6Z,9Z,12Z)/18:2(9Z,12Z)); PC(18:3(6Z,9Z,12Z)/18:3(6Z,9Z,12Z)); PC(18:3(6Z,9Z,12Z)/18:3(9Z,12Z,15Z)); PC(18:3(6Z,9Z,12Z)/18:4(6Z,9Z,12Z,15Z)); PC(18:3(6Z,9Z,12Z)/20:0); PC(18:3(6Z,9Z,12Z)/20:1(11Z)); PC(18:3(6Z,9Z,12Z)/20:2(11Z,14Z)); PC(18:3(6Z,9Z,12Z)/20:3(5Z,8Z,11Z)); PC(18:3(6Z,9Z,12Z)/20:3(8Z,11Z,14Z)); PC(18:3(6Z,9Z,12Z)/20:4(5Z,8Z,11Z,14Z)); PC(18:3(6Z,9Z,12Z)/20:4(8Z,11Z,14Z,17Z)); PC(18:3(6Z,9Z,12Z)/20:5(5Z,8Z,11Z,14Z,17Z)); PC(18:3(6Z,9Z,12Z)/22:0); PC(18:3(6Z,9Z,12Z)/22:1(13Z)); PC(18:3(6Z,9Z,12Z)/22:2(13Z,16Z)); PC(18:3(6Z,9Z,12Z)/22:4(7Z,10Z,13Z,16Z)); PC(18:3(6Z,9Z,12Z)/22:5(4Z,7Z,10Z,13Z,16Z)); PC(18:3(6Z,9Z,12Z)/22:5(7Z,10Z,13Z,16Z,19Z)); PC(18:3(6Z,9Z,12Z)/22:6(4Z,7Z,10Z,13Z,16Z,19Z)); PC(18:3(6Z,9Z,12Z)/24:0); PC(18:3(6Z,9Z,12Z)/24:1(15Z)); PC(18:3(6Z,9Z,12Z)/P-16:0); PC(18:3(6Z,9Z,12Z)/P-18:0); PC(18:3(6Z,9Z,12Z)/P-18:1(11Z)); PC(18:3(6Z,9Z,12Z)/P-18:1(9Z)); PC(18:3(9Z,12Z,15Z)/14:0); PC(18:3(9Z,12Z,15Z)/14:1(9Z)); PC(18:3(9Z,12Z,15Z)/15:0); PC(18:3(9Z,12Z,15Z)/16:0); PC(18:3(9Z,12Z,15Z)/16:1(9Z)); PC(18:3(9Z,12Z,15Z)/18:0); PC(18:3(9Z,12Z,15Z)/18:1(11Z)); PC(18:3(9Z,12Z,15Z)/18:1(9Z)); PC(18:3(9Z,12Z,15Z)/18:2(9Z,12Z)); PC(18:3(9Z,12Z,15Z)/18:3(6Z,9Z,12Z)); PC(18:3(9Z,12Z,15Z)/18:3(9Z,12Z,15Z)); PC(18:3(9Z,12Z,15Z)/18:4(6Z,9Z,12Z,15Z)); PC(18:3(9Z,12Z,15Z)/20:0); PC(18:3(9Z,12Z,15Z)/20:1(11Z)); PC(18:3(9Z,12Z,15Z)/20:2(11Z,14Z)); PC(18:3(9Z,12Z,15Z)/20:3(5Z,8Z,11Z)); PC(18:3(9Z,12Z,15Z)/20:3(8Z,11Z,14Z)); PC(18:3(9Z,12Z,15Z)/20:4(5Z,8Z,11Z,14Z)); PC(18:3(9Z,12Z,15Z)/20:4(8Z,11Z,14Z,17Z)); PC(18:3(9Z,12Z,15Z)/20:5(5Z,8Z,11Z,14Z,17Z)); PC(18:3(9Z,12Z,15Z)/22:0); PC(18:3(9Z,12Z,15Z)/22:1(13Z)); PC(18:3(9Z,12Z,15Z)/22:2(13Z,16Z)); PC(18:3(9Z,12Z,15Z)/22:4(7Z,10Z,13Z,16Z)); PC(18:3(9Z,12Z,15Z)/22:5(4Z,7Z,10Z,13Z,16Z)); PC(18:3(9Z,12Z,15Z)/22:5(7Z,10Z,13Z,16Z,19Z)); PC(18:3(9Z,12Z,15Z)/22:6(4Z,7Z,10Z,13Z,16Z,19Z)); PC(18:3(9Z,12Z,15Z)/24:0); PC(18:3(9Z,12Z,15Z)/24:1(15Z)); PC(18:3(9Z,12Z,15Z)/P-16:0); PC(18:3(9Z,12Z,15Z)/P-18:0); PC(18:3(9Z,12Z,15Z)/P-18:1(11Z)); PC(18:3(9Z,12Z,15Z)/P-18:1(9Z)); PC(18:4(6Z,9Z,12Z,15Z)/14:0); PC(18:4(6Z,9Z,12Z,15Z)/14:1(9Z)); PC(18:4(6Z,9Z,12Z,15Z)/15:0); PC(18:4(6Z,9Z,12Z,15Z)/16:0); PC(18:4(6Z,9Z,12Z,15Z)/16:1(9Z)); PC(18:4(6Z,9Z,12Z,15Z)/18:0); PC(18:4(6Z,9Z,12Z,15Z)/18:1(11Z)); PC(18:4(6Z,9Z,12Z,15Z)/18:1(9Z)); PC(18:4(6Z,9Z,12Z,15Z)/18:2(9Z,12Z)); PC(18:4(6Z,9Z,12Z,15Z)/18:3(6Z,9Z,12Z)); PC(18:4(6Z,9Z,12Z,15Z)/18:3(9Z,12Z,15Z)); PC(18:4(6Z,9Z,12Z,15Z)/18:4(6Z,9Z,12Z,15Z)); PC(18:4(6Z,9Z,12Z,15Z)/20:0); PC(18:4(6Z,9Z,12Z,15Z)/20:1(11Z)); PC(18:4(6Z,9Z,12Z,15Z)/20:2(11Z,14Z)); PC(18:4(6Z,9Z,12Z,15Z)/20:3(5Z,8Z,11Z)); PC(18:4(6Z,9Z,12Z,15Z)/20:3(8Z,11Z,14Z)); PC(18:4(6Z,9Z,12Z,15Z)/20:4(5Z,8Z,11Z,14Z)); PC(18:4(6Z,9Z,12Z,15Z)/20:4(8Z,11Z,14Z,17Z)); PC(18:4(6Z,9Z,12Z,15Z)/20:5(5Z,8Z,11Z,14Z,17Z)); PC(18:4(6Z,9Z,12Z,15Z)/22:0); PC(18:4(6Z,9Z,12Z,15Z)/22:1(13Z)); PC(18:4(6Z,9Z,12Z,15Z)/22:2(13Z,16Z)); PC(18:4(6Z,9Z,12Z,15Z)/22:4(7Z,10Z,13Z,16Z)); PC(18:4(6Z,9Z,12Z,15Z)/22:5(4Z,7Z,10Z,13Z,16Z)); PC(18:4(6Z,9Z,12Z,15Z)/22:5(7Z,10Z,13Z,16Z,19Z)); PC(18:4(6Z,9Z,12Z,15Z)/22:6(4Z,7Z,10Z,13Z,16Z,19Z)); PC(18:4(6Z,9Z,12Z,15Z)/24:0); PC(18:4(6Z,9Z,12Z,15Z)/24:1(15Z)); PC(18:4(6Z,9Z,12Z,15Z)/P-16:0); PC(18:4(6Z,9Z,12Z,15Z)/P-18:0); PC(18:4(6Z,9Z,12Z,15Z)/P-18:1(11Z)); PC(18:4(6Z,9Z,12Z,15Z)/P-18:1(9Z)); PC(20:0/14:0); PC(20:0/14:1(9Z)); PC(20:0/15:0); PC(20:0/16:0); PC(20:0/16:1(9Z)); PC(20:0/18:0); PC(20:0/18:1(11Z)); PC(20:0/18:1(9Z)); PC(20:0/18:2(9Z,12Z)); PC(20:0/18:3(6Z,9Z,12Z)); PC(20:0/18:3(9Z,12Z,15Z)); PC(20:0/18:4(6Z,9Z,12Z,15Z)); PC(20:0/20:0); PC(20:0/20:1(11Z)); PC(20:0/20:2(11Z,14Z)); PC(20:0/20:3(5Z,8Z,11Z)); PC(20:0/20:3(8Z,11Z,14Z)); PC(20:0/20:4(5Z,8Z,11Z,14Z)); PC(20:0/20:4(8Z,11Z,14Z,17Z)); PC(20:0/20:5(5Z,8Z,11Z,14Z,17Z)); PC(20:0/22:0); PC(20:0/22:1(13Z)); PC(20:0/22:2(13Z,16Z)); PC(20:0/22:4(7Z,10Z,13Z,16Z)); PC(20:0/22:5(4Z,7Z,10Z,13Z,16Z)); PC(20:0/22:5(7Z,10Z,13Z,16Z,19Z)); PC(20:0/22:6(4Z,7Z,10Z,13Z,16Z,19Z)); PC(20:0/24:0); PC(20:0/24:1(15Z)); PC(20:0/P-16:0); PC(20:0/P-18:0); PC(20:0/P-18:1(11Z)); PC(20:0/P-18:1(9Z)); PC(20:1(11Z)/14:0); PC(20:1(11Z)/14:1(9Z)); PC(20:1(11Z)/15:0); PC(20:1(11Z)/16:0); PC(20:1(11Z)/16:1(9Z)); PC(20:1(11Z)/18:0); PC(20:1(11Z)/18:1(11Z)); PC(20:1(11Z)/18:1(9Z)); PC(20:1(11Z)/18:2(9Z,12Z)); PC(20:1(11Z)/18:3(6Z,9Z,12Z)); PC(20:1(11Z)/18:3(9Z,12Z,15Z)); PC(20:1(11Z)/18:4(6Z,9Z,12Z,15Z)); PC(20:1(11Z)/20:0); PC(20:1(11Z)/20:1(11Z)); PC(20:1(11Z)/20:2(11Z,14Z)); PC(20:1(11Z)/20:3(5Z,8Z,11Z)); PC(20:1(11Z)/20:3(8Z,11Z,14Z)); PC(20:1(11Z)/20:4(5Z,8Z,11Z,14Z)); PC(20:1(11Z)/20:4(8Z,11Z,14Z,17Z)); PC(20:1(11Z)/20:5(5Z,8Z,11Z,14Z,17Z)); PC(20:1(11Z)/22:0); PC(20:1(11Z)/22:1(13Z)); PC(20:1(11Z)/22:2(13Z,16Z)); PC(20:1(11Z)/22:4(7Z,10Z,13Z,16Z)); PC(20:1(11Z)/22:5(4Z,7Z,10Z,13Z,16Z)); PC(20:1(11Z)/22:5(7Z,10Z,13Z,16Z,19Z)); PC(20:1(11Z)/22:6(4Z,7Z,10Z,13Z,16Z,19Z)); PC(20:1(11Z)/24:0); PC(20:1(11Z)/24:1(15Z)); PC(20:1(11Z)/P-16:0); PC(20:1(11Z)/P-18:0); PC(20:1(11Z)/P-18:1(11Z)); PC(20:1(11Z)/P-18:1(9Z)); PC(20:2(11Z,14Z)/14:0); PC(20:2(11Z,14Z)/14:1(9Z)); PC(20:2(11Z,14Z)/15:0); PC(20:2(11Z,14Z)/16:0); PC(20:2(11Z,14Z)/16:1(9Z)); PC(20:2(11Z,14Z)/18:0); PC(20:2(11Z,14Z)/18:1(11Z)); PC(20:2(11Z,14Z)/18:1(9Z)); PC(20:2(11Z,14Z)/18:2(9Z,12Z)); PC(20:2(11Z,14Z)/18:3(6Z,9Z,12Z)); PC(20:2(11Z,14Z)/18:3(9Z,12Z,15Z)); PC(20:2(11Z,14Z)/18:4(6Z,9Z,12Z,15Z)); PC(20:2(11Z,14Z)/20:0); PC(20:2(11Z,14Z)/20:1(11Z)); PC(20:2(11Z,14Z)/20:2(11Z,14Z)); PC(20:2(11Z,14Z)/20:3(5Z,8Z,11Z)); PC(20:2(11Z,14Z)/20:3(8Z,11Z,14Z)); PC(20:2(11Z,14Z)/20:4(5Z,8Z,11Z,14Z)); PC(20:2(11Z,14Z)/20:4(8Z,11Z,14Z,17Z)); PC(20:2(11Z,14Z)/20:5(5Z,8Z,11Z,14Z,17Z)); PC(20:2(11Z,14Z)/22:0); PC(20:2(11Z,14Z)/22:1(13Z)); PC(20:2(11Z,14Z)/22:2(13Z,16Z)); PC(20:2(11Z,14Z)/22:4(7Z,10Z,13Z,16Z)); PC(20:2(11Z,14Z)/22:5(4Z,7Z,10Z,13Z,16Z)); PC(20:2(11Z,14Z)/22:5(7Z,10Z,13Z,16Z,19Z)); PC(20:2(11Z,14Z)/22:6(4Z,7Z,10Z,13Z,16Z,19Z)); PC(20:2(11Z,14Z)/24:0); PC(20:2(11Z,14Z)/24:1(15Z)); PC(20:2(11Z,14Z)/P-16:0); PC(20:2(11Z,14Z)/P-18:0); PC(20:2(11Z,14Z)/P-18:1(11Z)); PC(20:2(11Z,14Z)/P-18:1(9Z)); PC(20:3(5Z,8Z,11Z)/14:0); PC(20:3(5Z,8Z,11Z)/14:1(9Z)); PC(20:3(5Z,8Z,11Z)/15:0); PC(20:3(5Z,8Z,11Z)/16:0); PC(20:3(5Z,8Z,11Z)/16:1(9Z)); PC(20:3(5Z,8Z,11Z)/18:0); PC(20:3(5Z,8Z,11Z)/18:1(11Z)); PC(20:3(5Z,8Z,11Z)/18:1(9Z)); PC(20:3(5Z,8Z,11Z)/18:2(9Z,12Z)); PC(20:3(5Z,8Z,11Z)/18:3(6Z,9Z,12Z)); PC(20:3(5Z,8Z,11Z)/18:3(9Z,12Z,15Z)); PC(20:3(5Z,8Z,11Z)/18:4(6Z,9Z,12Z,15Z)); PC(20:3(5Z,8Z,11Z)/20:0); PC(20:3(5Z,8Z,11Z)/20:1(11Z)); PC(20:3(5Z,8Z,11Z)/20:2(11Z,14Z)); PC(20:3(5Z,8Z,11Z)/20:3(5Z,8Z,11Z)); PC(20:3(5Z,8Z,11Z)/20:3(8Z,11Z,14Z)); PC(20:3(5Z,8Z,11Z)/20:4(5Z,8Z,11Z,14Z)); PC(20:3(5Z,8Z,11Z)/20:4(8Z,11Z,14Z,17Z)); PC(20:3(5Z,8Z,11Z)/20:5(5Z,8Z,11Z,14Z,17Z)); PC(20:3(5Z,8Z,11Z)/22:0); PC(20:3(5Z,8Z,11Z)/22:1(13Z)); PC(20:3(5Z,8Z,11Z)/22:2(13Z,16Z)); PC(20:3(5Z,8Z,11Z)/22:4(7Z,10Z,13Z,16Z)); PC(20:3(5Z,8Z,11Z)/22:5(4Z,7Z,10Z,13Z,16Z)); PC(20:3(5Z,8Z,11Z)/22:5(7Z,10Z,13Z,16Z,19Z)); PC(20:3(5Z,8Z,11Z)/22:6(4Z,7Z,10Z,13Z,16Z,19Z)); PC(20:3(5Z,8Z,11Z)/24:0); PC(20:3(5Z,8Z,11Z)/24:1(15Z)); PC(20:3(5Z,8Z,11Z)/P-16:0); PC(20:3(5Z,8Z,11Z)/P-18:0); PC(20:3(5Z,8Z,11Z)/P-18:1(11Z)); PC(20:3(5Z,8Z,11Z)/P-18:1(9Z)); PC(20:3(8Z,11Z,14Z)/14:0); PC(20:3(8Z,11Z,14Z)/14:1(9Z)); PC(20:3(8Z,11Z,14Z)/15:0); PC(20:3(8Z,11Z,14Z)/16:0); PC(20:3(8Z,11Z,14Z)/16:1(9Z)); PC(20:3(8Z,11Z,14Z)/18:0); PC(20:3(8Z,11Z,14Z)/18:1(11Z)); PC(20:3(8Z,11Z,14Z)/18:1(9Z)); PC(20:3(8Z,11Z,14Z)/18:2(9Z,12Z)); PC(20:3(8Z,11Z,14Z)/18:3(6Z,9Z,12Z)); PC(20:3(8Z,11Z,14Z)/18:3(9Z,12Z,15Z)); PC(20:3(8Z,11Z,14Z)/18:4(6Z,9Z,12Z,15Z)); PC(20:3(8Z,11Z,14Z)/20:0); PC(20:3(8Z,11Z,14Z)/20:2(11Z,14Z)); PC(20:3(8Z,11Z,14Z)/20:3(5Z,8Z,11Z)); PC(20:3(8Z,11Z,14Z)/20:3(8Z,11Z,14Z)); PC(20:3(8Z,11Z,14Z)/20:4(5Z,8Z,11Z,14Z)); PC(20:3(8Z,11Z,14Z)/20:4(8Z,11Z,14Z,17Z)); PC(20:3(8Z,11Z,14Z)/20:5(5Z,8Z,11Z,14Z,17Z)); PC(20:3(8Z,11Z,14Z)/22:0); PC(20:3(8Z,11Z,14Z)/22:1(13Z)); PC(20:3(8Z,11Z,14Z)/22:2(13Z,16Z)); PC(20:3(8Z,11Z,14Z)/22:4(7Z,10Z,13Z,16Z)); PC(20:3(8Z,11Z,14Z)/22:5(4Z,7Z,10Z,13Z,16Z)); PC(20:3(8Z,11Z,14Z)/22:5(7Z,10Z,13Z,16Z,19Z)); PC(20:3(8Z,11Z,14Z)/22:6(4Z,7Z,10Z,13Z,16Z,19Z)); PC(20:3(8Z,11Z,14Z)/24:0); PC(20:3(8Z,11Z,14Z)/24:1(15Z)); PC(20:3(8Z,11Z,14Z)/P-16:0); PC(20:3(8Z,11Z,14Z)/P-18:0); PC(20:3(8Z,11Z,14Z)/P-18:1(11Z)); PC(20:3(8Z,11Z,14Z)/P-18:1(9Z)); PC(20:4(5Z,8Z,11Z,14Z)/14:0); PC(20:4(5Z,8Z,11Z,14Z)/14:1(9Z)); PC(20:4(5Z,8Z,11Z,14Z)/15:0); PC(20:4(5Z,8Z,11Z,14Z)/16:0); PC(20:4(5Z,8Z,11Z,14Z)/16:1(9Z)); PC(20:4(5Z,8Z,11Z,14Z)/18:0); PC(20:4(5Z,8Z,11Z,14Z)/18:1(11Z)); PC(20:4(5Z,8Z,11Z,14Z)/18:1(9Z)); PC(20:4(5Z,8Z,11Z,14Z)/18:2(9Z,12Z)); PC(20:4(5Z,8Z,11Z,14Z)/18:3(6Z,9Z,12Z)); PC(20:4(5Z,8Z,11Z,14Z)/18:3(9Z,12Z,15Z)); PC(20:4(5Z,8Z,11Z,14Z)/18:4(6Z,9Z,12Z,15Z)); PC(20:4(5Z,8Z,11Z,14Z)/20:0); PC(20:4(5Z,8Z,11Z,14Z)/20:1(11Z)); PC(20:4(5Z,8Z,11Z,14Z)/20:2(11Z,14Z)); PC(20:4(5Z,8Z,11Z,14Z)/20:3(5Z,8Z,11Z)); PC(20:4(5Z,8Z,11Z,14Z)/20:3(8Z,11Z,14Z)); PC(20:4(5Z,8Z,11Z,14Z)/20:4(5Z,8Z,11Z,14Z)); PC(20:4(5Z,8Z,11Z,14Z)/20:4(8Z,11Z,14Z,17Z)); PC(20:4(5Z,8Z,11Z,14Z)/20:5(5Z,8Z,11Z,14Z,17Z)); PC(20:4(5Z,8Z,11Z,14Z)/22:0); PC(20:4(5Z,8Z,11Z,14Z)/22:1(13Z)); PC(20:4(5Z,8Z,11Z,14Z)/22:2(13Z,16Z)); PC(20:4(5Z,8Z,11Z,14Z)/22:4(7Z,10Z,13Z,16Z)); PC(20:4(5Z,8Z,11Z,14Z)/22:5(4Z,7Z,10Z,13Z,16Z)); PC(20:4(5Z,8Z,11Z,14Z)/22:5(7Z,10Z,13Z,16Z,19Z)); PC(20:4(5Z,8Z,11Z,14Z)/22:6(4Z,7Z,10Z,13Z,16Z,19Z)); PC(20:4(5Z,8Z,11Z,14Z)/24:0); PC(20:4(5Z,8Z,11Z,14Z)/24:1(15Z)); PC(20:4(5Z,8Z,11Z,14Z)/P-16:0); PC(20:4(5Z,8Z,11Z,14Z)/P-18:0); PC(20:4(5Z,8Z,11Z,14Z)/P-18:1(11Z)); PC(20:4(5Z,8Z,11Z,14Z)/P-18:1(9Z)); PC(20:4(8Z,11Z,14Z,17Z)/14:0); PC(20:4(8Z,11Z,14Z,17Z)/14:1(9Z)); PC(20:4(8Z,11Z,14Z,17Z)/15:0); PC(20:4(8Z,11Z,14Z,17Z)/16:0); PC(20:4(8Z,11Z,14Z,17Z)/16:1(9Z)); PC(20:4(8Z,11Z,14Z,17Z)/18:0); PC(20:4(8Z,11Z,14Z,17Z)/18:1(11Z)); PC(20:4(8Z,11Z,14Z,17Z)/18:1(9Z)); PC(20:4(8Z,11Z,14Z,17Z)/18:2(9Z,12Z)); PC(20:4(8Z,11Z,14Z,17Z)/18:3(6Z,9Z,12Z)); PC(20:4(8Z,11Z,14Z,17Z)/18:3(9Z,12Z,15Z)); PC(20:4(8Z,11Z,14Z,17Z)/18:4(6Z,9Z,12Z,15Z)); PC(20:4(8Z,11Z,14Z,17Z)/20:0); PC(20:4(8Z,11Z,14Z,17Z)/20:1(11Z)); PC(20:4(8Z,11Z,14Z,17Z)/20:2(11Z,14Z)); PC(20:4(8Z,11Z,14Z,17Z)/20:3(5Z,8Z,11Z)); PC(20:4(8Z,11Z,14Z,17Z)/20:3(8Z,11Z,14Z)); PC(20:4(8Z,11Z,14Z,17Z)/20:4(5Z,8Z,11Z,14Z)); PC(20:4(8Z,11Z,14Z,17Z)/20:4(8Z,11Z,14Z,17Z)); PC(20:4(8Z,11Z,14Z,17Z)/20:5(5Z,8Z,11Z,14Z,17Z)); PC(20:4(8Z,11Z,14Z,17Z)/22:0); PC(20:4(8Z,11Z,14Z,17Z)/22:1(13Z)); PC(20:4(8Z,11Z,14Z,17Z)/22:2(13Z,16Z)); PC(20:4(8Z,11Z,14Z,17Z)/22:4(7Z,10Z,13Z,16Z)); PC(20:4(8Z,11Z,14Z,17Z)/22:5(4Z,7Z,10Z,13Z,16Z)); PC(20:4(8Z,11Z,14Z,17Z)/22:5(7Z,10Z,13Z,16Z,19Z)); PC(20:4(8Z,11Z,14Z,17Z)/22:6(4Z,7Z,10Z,13Z,16Z,19Z)); PC(20:4(8Z,11Z,14Z,17Z)/24:0); PC(20:4(8Z,11Z,14Z,17Z)/24:1(15Z)); PC(20:4(8Z,11Z,14Z,17Z)/P-16:0); PC(20:4(8Z,11Z,14Z,17Z)/P-18:0); PC(20:4(8Z,11Z,14Z,17Z)/P-18:1(11Z)); PC(20:4(8Z,11Z,14Z,17Z)/P-18:1(9Z)); PC(20:5(5Z,8Z,11Z,14Z,17Z)/14:0); PC(20:5(5Z,8Z,11Z,14Z,17Z)/14:1(9Z)); PC(20:5(5Z,8Z,11Z,14Z,17Z)/15:0); PC(20:5(5Z,8Z,11Z,14Z,17Z)/16:0); PC(20:5(5Z,8Z,11Z,14Z,17Z)/16:1(9Z)); PC(20:5(5Z,8Z,11Z,14Z,17Z)/18:0); PC(20:5(5Z,8Z,11Z,14Z,17Z)/18:1(11Z)); PC(20:5(5Z,8Z,11Z,14Z,17Z)/18:1(9Z)); PC(20:5(5Z,8Z,11Z,14Z,17Z)/18:2(9Z,12Z)); PC(20:5(5Z,8Z,11Z,14Z,17Z)/18:3(6Z,9Z,12Z)); PC(20:5(5Z,8Z,11Z,14Z,17Z)/18:3(9Z,12Z,15Z)); PC(20:5(5Z,8Z,11Z,14Z,17Z)/18:4(6Z,9Z,12Z,15Z)); PC(20:5(5Z,8Z,11Z,14Z,17Z)/20:0); PC(20:5(5Z,8Z,11Z,14Z,17Z)/20:1(11Z)); PC(20:5(5Z,8Z,11Z,14Z,17Z)/20:2(11Z,14Z)); PC(20:5(5Z,8Z,11Z,14Z,17Z)/20:3(5Z,8Z,11Z)); PC(20:5(5Z,8Z,11Z,14Z,17Z)/20:3(8Z,11Z,14Z)); PC(20:5(5Z,8Z,11Z,14Z,17Z)/20:4(5Z,8Z,11Z,14Z)); PC(20:5(5Z,8Z,11Z,14Z,17Z)/20:4(8Z,11Z,14Z,17Z)); PC(20:5(5Z,8Z,11Z,14Z,17Z)/20:5(5Z,8Z,11Z,14Z,17Z)); PC(20:5(5Z,8Z,11Z,14Z,17Z)/22:0); PC(20:5(5Z,8Z,11Z,14Z,17Z)/22:1(13Z)); PC(20:5(5Z,8Z,11Z,14Z,17Z)/22:2(13Z,16Z)); PC(20:5(5Z,8Z,11Z,14Z,17Z)/22:4(7Z,10Z,13Z,16Z)); PC(20:5(5Z,8Z,11Z,14Z,17Z)/22:5(4Z,7Z,10Z,13Z,16Z)); PC(20:5(5Z,8Z,11Z,14Z,17Z)/22:5(7Z,10Z,13Z,16Z,19Z)); PC(20:5(5Z,8Z,11Z,14Z,17Z)/22:6(4Z,7Z,10Z,13Z,16Z,19Z)); PC(20:5(5Z,8Z,11Z,14Z,17Z)/24:0); PC(20:5(5Z,8Z,11Z,14Z,17Z)/24:1(15Z)); PC(20:5(5Z,8Z,11Z,14Z,17Z)/P-16:0); PC(20:5(5Z,8Z,11Z,14Z,17Z)/P-18:0); PC(20:5(5Z,8Z,11Z,14Z,17Z)/P-18:1(11Z)); PC(20:5(5Z,8Z,11Z,14Z,17Z)/P-18:1(9Z)); PC(22:0/14:0); PC(22:0/14:1(9Z)); PC(22:0/15:0); PC(22:0/16:0); PC(22:0/16:1(9Z)); PC(22:0/18:0); PC(22:0/18:1(11Z)); PC(22:0/18:1(9Z)); PC(22:0/18:2(9Z,12Z)); PC(22:0/18:3(6Z,9Z,12Z)); PC(22:0/18:3(9Z,12Z,15Z)); PC(22:0/18:4(6Z,9Z,12Z,15Z)); PC(22:0/20:0); PC(22:0/20:1(11Z)); PC(22:0/20:2(11Z,14Z)); PC(22:0/20:3(5Z,8Z,11Z)); PC(22:0/20:3(8Z,11Z,14Z)); PC(22:0/20:4(5Z,8Z,11Z,14Z)); PC(22:0/20:4(8Z,11Z,14Z,17Z)); PC(22:0/20:5(5Z,8Z,11Z,14Z,17Z)); PC(22:0/22:0); PC(22:0/22:1(13Z)); PC(22:0/22:2(13Z,16Z)); PC(22:0/22:4(7Z,10Z,13Z,16Z)); PC(22:0/22:5(4Z,7Z,10Z,13Z,16Z)); PC(22:0/22:5(7Z,10Z,13Z,16Z,19Z)); PC(22:0/22:6(4Z,7Z,10Z,13Z,16Z,19Z)); PC(22:0/24:0); PC(22:0/24:1(15Z)); PC(22:0/P-16:0); PC(22:0/P-18:0); PC(22:0/P-18:1(11Z)); PC(22:0/P-18:1(9Z)); PC(22:1(13Z)/14:0); PC(22:1(13Z)/14:1(9Z)); PC(22:1(13Z)/15:0); PC(22:1(13Z)/16:0); PC(22:1(13Z)/16:1(9Z)); PC(22:1(13Z)/18:0); PC(22:1(13Z)/18:1(9Z)); PC(22:1(13Z)/18:2(9Z,12Z)); PC(22:1(13Z)/18:3(6Z,9Z,12Z)); PC(22:1(13Z)/18:3(9Z,12Z,15Z)); PC(22:1(13Z)/18:4(6Z,9Z,12Z,15Z)); PC(22:1(13Z)/20:0); PC(22:1(13Z)/20:1(11Z)); PC(22:1(13Z)/20:2(11Z,14Z)); PC(22:1(13Z)/20:3(5Z,8Z,11Z)); PC(22:1(13Z)/20:3(8Z,11Z,14Z)); PC(22:1(13Z)/20:4(5Z,8Z,11Z,14Z)); PC(22:1(13Z)/20:4(8Z,11Z,14Z,17Z)); PC(22:1(13Z)/20:5(5Z,8Z,11Z,14Z,17Z)); PC(22:1(13Z)/22:0); PC(22:1(13Z)/22:1(13Z)); PC(22:1(13Z)/22:2(13Z,16Z)); PC(22:1(13Z)/22:4(7Z,10Z,13Z,16Z)); PC(22:1(13Z)/22:5(4Z,7Z,10Z,13Z,16Z)); PC(22:1(13Z)/22:5(7Z,10Z,13Z,16Z,19Z)); PC(22:1(13Z)/22:6(4Z,7Z,10Z,13Z,16Z,19Z)); PC(22:1(13Z)/24:0); PC(22:1(13Z)/24:1(15Z)); PC(22:1(13Z)/P-16:0); PC(22:1(13Z)/P-18:0); PC(22:1(13Z)/P-18:1(11Z)); PC(22:1(13Z)/P-18:1(9Z)); PC(22:2(13Z,16Z)/14:0); PC(22:2(13Z,16Z)/14:1(9Z)); PC(22:2(13Z,16Z)/15:0); PC(22:2(13Z,16Z)/16:0); PC(22:2(13Z,16Z)/16:1(9Z)); PC(22:2(13Z,16Z)/18:0); PC(22:2(13Z,16Z)/18:1(11Z)); PC(22:2(13Z,16Z)/18:1(9Z)); PC(22:2(13Z,16Z)/18:2(9Z,12Z)); PC(22:2(13Z,16Z)/18:3(6Z,9Z,12Z)); PC(22:2(13Z,16Z)/18:3(9Z,12Z,15Z)); PC(22:2(13Z,16Z)/18:4(6Z,9Z,12Z,15Z)); PC(22:2(13Z,16Z)/20:0); PC(22:2(13Z,16Z)/20:1(11Z)); PC(22:2(13Z,16Z)/20:2(11Z,14Z)); PC(22:2(13Z,16Z)/20:3(5Z,8Z,11Z)); PC(22:2(13Z,16Z)/20:3(8Z,11Z,14Z)); PC(22:2(13Z,16Z)/20:4(5Z,8Z,11Z,14Z)); PC(22:2(13Z,16Z)/20:4(8Z,11Z,14Z,17Z)); PC(22:2(13Z,16Z)/20:5(5Z,8Z,11Z,14Z,17Z)); PC(22:2(13Z,16Z)/22:0); PC(22:2(13Z,16Z)/22:1(13Z)); PC(22:2(13Z,16Z)/22:2(13Z,16Z)); PC(22:2(13Z,16Z)/22:4(7Z,10Z,13Z,16Z)); PC(22:2(13Z,16Z)/22:5(4Z,7Z,10Z,13Z,16Z)); PC(22:2(13Z,16Z)/22:5(7Z,10Z,13Z,16Z,19Z)); PC(22:2(13Z,16Z)/22:6(4Z,7Z,10Z,13Z,16Z,19Z)); PC(22:2(13Z,16Z)/24:0); PC(22:2(13Z,16Z)/24:1(15Z)); PC(22:2(13Z,16Z)/P-16:0); PC(22:2(13Z,16Z)/P-18:0); PC(22:2(13Z,16Z)/P-18:1(11Z)); PC(22:2(13Z,16Z)/P-18:1(9Z)); PC(22:4(7Z,10Z,13Z,16Z)/14:0); PC(22:4(7Z,10Z,13Z,16Z)/14:1(9Z)); PC(22:4(7Z,10Z,13Z,16Z)/15:0)